Model Exported from COBRA Toolbox (emilpaulitz/PCM): Pentose and glucuronate interconversions
Organism: an organism or community that the file does not name
3 reactions and 6 genes.

- H2O, water + NADP+ + 2,5-Dioxopentanoate → NADPH + alpha-Ketoglutarate, 2-Oxoglutarate + 3 H+, proton in the chloroplast. 2,5-dioxopentanoate:NADP+ 5-oxidoreductase (EC 1.2.1.26, 1.2.1.3), encoded by LOC117915686. Imported from aragem model, gpr from Uniprot
- Adenosine 5-triphosphate + H+, proton + D-Glucuronate → Adenosine 5-diphosphate + D-Glucuronate 1-phosphate in the chloroplast. ATP:D-glucuronate 1-phosphotransferase (EC 2.7.1.43), encoded by Potri.001G343400. Evidence and GPR from Uniprot or BRENDA
- H2O, water + 2 NAD+ + UDP-Glucose → 2 NADH + UDP-glucuronate in the chloroplast. UDP-glucose:NAD+ 6-oxidoreductase (EC 1.1.1.22), encoded by Potri.008G094300 or Potri.010G159800 or Potri.017G092000 or Potri.004G118600. Evidence and GPR from Uniprot or BRENDA

Genes: LOC117915686, Potri.001G343400, Potri.008G094300, Potri.010G159800, Potri.017G092000, Potri.004G118600